Cardiolipin Biosynthesis CL(a-13:0/a-17:0/a-15:0/i-22:0) (SMP0044341, PW045245)

Organism: Homo sapiens
Category: Disease

Description
Cardiolipin (CL) is an important component of the inner mitochondrial membrane where it constitutes about 20% of the total lipid composition. It is essential for the optimal function of numerous enzymes that are involved in mitochondrial energy metabolism. (Wikipedia) Cardiolipin biosynthesis occurs mainly in the mitochondria, but there also exists an alternative synthesis route for CDP-diacylglycerol that takes place in the endoplasmic reticulum. This second route may supplement this pathway. All membrane-localized enzymes are coloured dark green in the image. First, dihydroxyacetone phosphate (or glycerone phosphate) from glycolysis is used by the cytosolic enzyme glycerol-3-phosphate dehydrogenase [NAD(+)] to synthesize sn-glycerol 3-phosphate. Second, the mitochondrial outer membrane enzyme glycerol-3-phosphate acyltransferase esterifies an acyl-group to the sn-1 position of sn-glycerol 3-phosphate to form 1-acyl-sn-glycerol 3-phosphate (lysophosphatidic acid or LPA). Third, the enzyme 1-acyl-sn-glycerol-3-phosphate acyltransferase converts LPA into phosphatidic acid (PA or 1,2-diacyl-sn-glycerol 3-phosphate) by esterifying an acyl-group to the sn-2 position of the glycerol backbone. PA is then transferred to the inner mitochondrial membrane to continue cardiolipin synthesis. Fourth, magnesium-dependent phosphatidate cytidylyltransferase catalyzes the conversion of PA into CDP-diacylglycerol. Fifth, CDP-diacylglycerol--glycerol-3-phosphate 3-phosphatidyltransferase synthesizes phosphatidylglycerophosphate (PGP). Sixth, phosphatidylglycerophosphatase and protein-tyrosine phosphatase dephosphorylates PGP to form phosphatidylglycerol (PG). Last, cardiolipin synthase catalyzes the synthesis of cardiolipin by transferring a phosphatidyl group from a second CDP-diacylglycerol to PG. It requires a divalent metal cation cofactor. Newly synthesized cardiolipins undergo remodeling, a process carried out by the enzyme tafazzin. A mutated tafazzin gene disrupts this post-synthetic remodeling and causes Barth syndrome (BTHS), an X-linked human disease (PMID: 16973164). BTHS patients seem to lack acyl specificity and consequently, many potential cardiolipin species can exist (PMID: 16226238).

Reactions
1. NADH + Dihydroxyacetone phosphate + Hydrogen Ion => NAD + Glycerol 3-phosphate; enzyme: Glycerol-3-phosphate dehydrogenase [NAD(+)], cytoplasmic (GPD1)
2. Anteisotridecanoyl-CoA + Glycerol 3-phosphate => Coenzyme A + LPA(a-13:0/0:0); enzyme: Glycerol-3-phosphate acyltransferase 1, mitochondrial (GPAM)
3. Anteisoheptadecanoyl-CoA + LPA(a-13:0/0:0) => Coenzyme A + PA(a-13:0/a-17:0); enzyme: 1-acyl-sn-glycerol-3-phosphate acyltransferase epsilon (AGPAT5)
4. Cytidine triphosphate + PA(a-13:0/a-17:0) => CDP-DG(a-13:0/a-17:0) + Pyrophosphate; enzyme: Phosphatidate cytidylyltransferase 2 (CDS2); EC 2.7.7.41
5. CDP-DG(a-13:0/a-17:0) + Glycerol 3-phosphate => Cytidine monophosphate + PGP(a-13:0/a-17:0); enzyme: CDP-diacylglycerol--glycerol-3-phosphate 3-phosphatidyltransferase, mitochondrial (PGS1); EC 2.7.8.5
6. Water + PGP(a-13:0/a-17:0) => PG(a-13:0/a-17:0) + Phosphate; enzyme: Phosphatidylglycerophosphatase and protein-tyrosine phosphatase 1 (PTPMT1)
7. CDP-DG(a-15:0/i-22:0) + PG(a-13:0/a-17:0) => Cytidine monophosphate + CL(a-13:0/a-17:0/a-15:0/i-22:0); enzyme: Cardiolipin synthase (CRLS1)

Linked pathways
Glycolysis via Dihydroxyacetone phosphate

Proteins
Phosphatidate cytidylyltransferase 2 (CDS2, O95674); Cardiolipin synthase (CRLS1, Q9UJA2); CDP-diacylglycerol--glycerol-3-phosphate 3-phosphatidyltransferase, mitochondrial (PGS1, Q32NB8); Glycerol-3-phosphate acyltransferase 1, mitochondrial (GPAM, Q9HCL2); Glycerol-3-phosphate dehydrogenase [NAD(+)], cytoplasmic (GPD1, P21695); Phosphatidylglycerophosphatase and protein-tyrosine phosphatase 1 (PTPMT1, Q8WUK0); 1-acyl-sn-glycerol-3-phosphate acyltransferase epsilon (AGPAT5, Q9NUQ2)

Metabolites
Anteisoheptadecanoyl-CoA; Anteisotridecanoyl-CoA; CDP-DG(a-13:0/a-17:0); CDP-DG(a-15:0/i-22:0); CL(a-13:0/a-17:0/a-15:0/i-22:0); Coenzyme A; Cytidine monophosphate; Cytidine triphosphate; Dihydroxyacetone phosphate; Glycerol 3-phosphate; Hydrogen Ion; LPA(a-13:0/0:0); NAD; NADH; PA(a-13:0/a-17:0); PG(a-13:0/a-17:0); PGP(a-13:0/a-17:0); Phosphate; Pyrophosphate; Water

References
PMID 16678169, PMID 21173190, PMID 22409430, PMID 18238778, PMID 16460752, PMID 24549054, PMID 7772607, PMID 14702039, PMID 17974005